Butanoate metabolism - Listeria monocytogenes J1816 (serotype 4b)
KEGG pathway lmoj00650
Organism: Listeria monocytogenes J1816 (serotype 4b) (Prokaryotes > Bacteria > Bacilli > Listeria)
The steps and any description are KEGG's general ones. This genome's genes are matched to them by orthology.
Class: Metabolism > Carbohydrate metabolism

GABA (gamma-Aminobutyrate) shunt (module M00027, partly present):
Step 1: L-Glutamate => 4-Aminobutanoate. L-Glutamate <=> 4-Aminobutanoate + CO2 (R00261, EC 4.1.1.15). Catalysed by glutamate decarboxylase: LM220_20940, LM220_21090.
Step 2: 4-Aminobutanoate <=> Succinate semialdehyde. Reaction R01648 or R10178. No gene is listed for this step.
Step 3: Succinate semialdehyde => Succinate. Succinate semialdehyde + NAD+ + H2O <=> Succinate + NADH + H+ (R00713, EC 1.2.1.16). Catalysed by succinate-semialdehyde dehydrogenase / glutarate-semialdehyde dehydrogenase: gabD (LM220_04016). Alternatively: Succinate semialdehyde + NADP+ + H2O <=> Succinate + NADPH + H+ (R00714, EC 1.2.1.16, 1.2.1.79). Catalysed by succinate-semialdehyde dehydrogenase / glutarate-semialdehyde dehydrogenase: gabD.

Further reactions:
- Acetyl-CoA <=> Acetoacetyl-CoA. 2 Acetyl-CoA <=> CoA + Acetoacetyl-CoA (R00238, EC 2.3.1.9). Catalysed by acetyl-CoA C-acetyltransferase: LM220_07892.
- Acetoacetyl-CoA + Acetyl-CoA => (S)-3-Hydroxy-3-methylglutaryl-CoA. (S)-3-Hydroxy-3-methylglutaryl-CoA + CoA <=> Acetyl-CoA + H2O + Acetoacetyl-CoA (R01978, EC 2.3.3.10). Catalysed by hydroxymethylglutaryl-CoA synthase: LM220_07897.
- Pyruvate => Acetyl-CoA. Acetyl-CoA + Formate <=> CoA + Pyruvate (R00212, EC 2.3.1.54). Catalysed by formate C-acetyltransferase: LM220_07847, LM220_12802.
- Pyruvate => (S)-2-Acetolactate. (S)-2-Acetolactate + CO2 <=> 2 Pyruvate (R00226, EC 2.2.1.6). Catalysed by acetolactate synthase I/II/III large subunit: LM220_15133, LM220_20330; acetolactate synthase I/III small subunit: LM220_20305.
- (S)-2-Acetolactate => (R)-Acetoin. (S)-2-Acetolactate <=> (R)-Acetoin + CO2 (R02948, EC 4.1.1.5). Catalysed by acetolactate decarboxylase: LM220_20315.
- Pyruvate => Acetyl-CoA. 2 Reduced ferredoxin + Acetyl-CoA + CO2 + 2 H+ <=> 2 Oxidized ferredoxin + Pyruvate + CoA (R01196, EC 1.2.7.1). Catalysed by pyruvate-ferredoxin/flavodoxin oxidoreductase: LM220_13062.
- Butanal => Butanoyl-CoA. Butanal + CoA + NAD+ <=> Butanoyl-CoA + NADH + H+ (R01172, EC 1.2.1.10). Catalysed by acetaldehyde dehydrogenase / alcohol dehydrogenase: LM220_19835.
- Butanoyl-CoA <=> Butanoylphosphate. Butanoyl-CoA + Orthophosphate <=> CoA + Butanoylphosphate (R01174, EC 2.3.1.19). Catalysed by phosphate butyryltransferase: LM220_19425.
- Butanoic acid <=> Butanoylphosphate. ATP + Butanoic acid <=> ADP + Butanoylphosphate (R01688, EC 2.7.2.7). Catalysed by butyrate kinase: LM220_13780.
